transport in an organism or community that the file does not name
Subsystem of Model Exported from COBRA Toolbox (emilpaulitz/PCM), a genome-scale metabolic model of an organism or community that the file does not name. It holds 113 reactions and 9 genes.

1. t_CLT
   gamma-L-Glutamyl-L-cysteine [chloroplast] -> gamma-L-Glutamyl-L-cysteine [cytosol]

2. glycolate transporter
   Glycolate [chloroplast] <-> Glycolate [cytosol] + photorespiration exchange constraint [chloroplast]

3. glycerate transporter
   Glycerate [chloroplast] <-> D-glycerate [cytosol] + photorespiration exchange constraint [chloroplast]

4. t_MEX
   Maltose [chloroplast] -> Maltose [cytosol]

5. t_PPT
   Orthophosphate [chloroplast] + Phosphoenolpyruvate [cytosol] <-> Orthophosphate [cytosol] + Phosphoenolpyruvate [chloroplast]

6. t_XPT_E4P
   Orthophosphate [chloroplast] + D-Erythrose 4-phosphate [cytosol] -> Orthophosphate [cytosol] + Erythrose 4-phosphate [chloroplast]

7. t_XPT_R5P
   Orthophosphate [chloroplast] + D-Ribulose 5-phosphate [cytosol] -> Orthophosphate [cytosol] + Ribulose 5-phosphate [chloroplast]

8. t_XPT_X5P
   Orthophosphate [chloroplast] + D-Xylulose 5-phosphate [cytosol] -> Orthophosphate [cytosol] + Xylulose 5-phosphate [chloroplast]

9. t_pGlcT
   Glucose [chloroplast] -> Glucose [cytosol]

10. AC diffusion
   Acetate [cytosol] <-> Acetate [chloroplast]

11. Brittle1 protein transporter
   Adenosine 5-monophosphate [chloroplast] -> Adenosine 5-monophosphate [cytosol]

12. NAD transporter
   Adenosine 5-monophosphate [chloroplast] + NAD+ [cytosol] <-> NAD+ [chloroplast] + Adenosine 5-monophosphate [cytosol]

13. Brittle1 protein transporter
   Adenosine 5-diphosphate [chloroplast] -> Adenosine 5-diphosphate [cytosol]

14. t_NTT
   Adenosine 5-triphosphate [cytosol] + Adenosine 5-diphosphate [chloroplast] <-> Adenosine 5-triphosphate [chloroplast] + Adenosine 5-diphosphate [cytosol]

15. Brittle1 protein transporter
   Adenosine 5-triphosphate [chloroplast] -> Adenosine 5-triphosphate [cytosol]

16. Import Pi
   3 Adenosine 5-triphosphate [cytosol] + 3 H2O, water [cytosol] -> 3 Adenosine 5-diphosphate [cytosol] + Orthophosphate [chloroplast] + 2 Orthophosphate [cytosol] + 3 H+, proton [chloroplast]

17. NAD transporter
   Adenosine 5-diphosphate [chloroplast] + NAD+ [cytosol] <-> NAD+ [chloroplast] + Adenosine 5-diphosphate [cytosol]

18. transport, PC
   H+, proton [cytosol] <-> H+, proton [chloroplast]

19. Tr_Pyr_H_hc
   H+, proton [cytosol] + Pyruvate [cytosol] <-> Pyruvate [chloroplast] + H+, proton [chloroplast]

20. Tr_Pyr_Mal_hc
   Pyruvate [chloroplast] + Malate [cytosol] <-> Malate [chloroplast] + Pyruvate [cytosol]

21. t_DiT1
   alpha-Ketoglutarate, 2-Oxoglutarate [cytosol] + Malate [chloroplast] -> alpha-Ketoglutarate, 2-Oxoglutarate [chloroplast] + Malate [cytosol]

22. t_DiT2
   Glutamate [chloroplast] + Malate [cytosol] -> Glutamate [cytosol] + Malate [chloroplast]

23. Glu importer
   Glutamate [cytosol] -> Glutamate [chloroplast]

24. t_DiT1b
   Oxaloacetate [cytosol] + Malate [chloroplast] -> Oxaloacetate [chloroplast] + Malate [cytosol]

25. Nucleotide transporter
   Adenosine 5-triphosphate [cytosol] + Adenosine 5-diphosphate [chloroplast] + Orthophosphate [chloroplast] -> Adenosine 5-triphosphate [chloroplast] + Adenosine 5-diphosphate [cytosol] + Orthophosphate [cytosol]

26. transport, CAs
   N-Carbamoyl-L-aspartate [chloroplast] <-> N-Carbamoyl-L-aspartate [cytosol] + Pyrimidine (precursor) ex-/import pseudo metabolite [chloroplast]

27. transport, Uracil
   H+, proton [cytosol] + Uracil [cytosol] + Pyrimidine (precursor) ex-/import pseudo metabolite [chloroplast] -> H+, proton [chloroplast] + Uracil [chloroplast]
   Genes: ATTsu_0_5G12510

28. transport, CMP
   Cytidine 5-monophosphate [chloroplast] <-> Cytidine 5-monophosphate [cytosol]

29. CO2 diffusion
   CO2, carbon dioxide [cytosol] <-> CO2, carbon dioxide [chloroplast]

30. transport, Coenzyme-A
   CoA [cytosol] <-> CoA [chloroplast]

31. transport, CTP
   Cytidine triphosphate [cytosol] <-> Cytidine triphosphate [chloroplast]

32. Fum exporter
   Fumarate [chloroplast] -> Fumarate [cytosol]

33. transport, GDP
   Guanosine diphosphate [cytosol] <-> Guanosine diphosphate [chloroplast]

34. G6P exporter
   Orthophosphate [chloroplast] + beta-D-glucose 6-phosphate [cytosol] -> Orthophosphate [cytosol] + beta-D-glucose 6-phosphate [chloroplast]

35. transport, GTP
   Guanosine triphosphate [cytosol] <-> Guanosine triphosphate [chloroplast]

36. H2O diffusion
   H2O, water [cytosol] <-> H2O, water [chloroplast]

37. H2S diffusion
   Hydrosulfide [cytosol] <-> Hydrosulfide [chloroplast]

38. H-Cys exporter
   Homocysteine [chloroplast] -> Homocysteine [cytosol]

39. transport, MOB
   3-Methyl-2-oxobutanoate [chloroplast] <-> 3-Methyl-2-oxobutanoate [cytosol]

40. transport, NAR
   Nicotinic acid ribonucleotide [chloroplast] <-> Nicotinic acid ribonucleotide [cytosol]

41. NAD transporter
   NAD+ [cytosol] <-> NAD+ [chloroplast]

42. NO2 transporter
   Nitrite [cytosol] -> Nitrite [chloroplast]

43. O2 diffusion
   O2, oxygen [cytosol] <-> O2, oxygen [chloroplast]

44. Phe exporter
   Phenylalanine [chloroplast] -> Phenylalanine [cytosol]

45. Polyol transporter 5
   D-Ribose [cytosol] -> D-Ribose [chloroplast]

46. PRPP exporter
   5-Phosphoribosyl 1-pyrophosphate [chloroplast] -> 5-Phosphoribosyl 1-pyrophosphate [cytosol]

47. Ser exporter
   Serine [chloroplast] -> Serine [cytosol]

48. SO4 diffusion
   Sulfate [cytosol] <-> Sulfate [chloroplast]

49. TP/Pi translocator
   Orthophosphate [cytosol] + Glyceraldehyde 3-phosphate [chloroplast] <-> Orthophosphate [chloroplast] + Glyceraldehyde 3-phosphate [cytosol]

50. TP/Pi translocator
   Orthophosphate [cytosol] + Dihydroxyacetone phosphate [chloroplast] <-> Orthophosphate [chloroplast] + Dihydroxyacetone phosphate [cytosol]

51. transport, dAD
   (R)-N6-dihydrolipoyl-L-lysyl-(protein) [cytosol] <-> (R)-N6-dihydrolipoyl-L-lysyl-(protein) [chloroplast]

52. transport, SA
   Shikimate [chloroplast] <-> Shikimate [cytosol]

53. Lys exporter
   Lysine [chloroplast] -> Lysine [cytosol]

54. ABC Acyl Transporter D family member 2, chloroplastic
   [FA0705] CoA 16:0 [Palmitoyl-CoA] [outerChloroplastEnvelopeMembrane] -> [FA0705] CoA 16:0 [Palmitoyl-CoA] [cytosol]
   Genes: ATTsu_0_1G49820

55. ABC Acyl Transporter D family member 2, chloroplastic
   [FA0705] CoA 18:0 [Stearoyl-CoA] [outerChloroplastEnvelopeMembrane] -> [FA0705] CoA 18:0 [Stearoyl-CoA] [cytosol]
   Genes: ATTsu_0_1G49820

56. ABC Acyl Transporter D family member 2, chloroplastic
   [FA0705] CoA 18:1(9Z) [Oleoyl-CoA] [outerChloroplastEnvelopeMembrane] -> [FA0705] CoA 18:1(9Z) [Oleoyl-CoA] [cytosol]
   Genes: ATTsu_0_1G49820

57. protein FATTY ACID EXPORT 1, chloroplastic
   [FA0101] FA 16:0 [chloroplast] -> [FA0101] FA 16:0 [outerChloroplastEnvelopeMembrane]
   Genes: ATTsu_0_3G52760

58. protein FATTY ACID EXPORT 1, chloroplastic
   [FA0101] FA 18:0 [chloroplast] -> [FA0101] FA 18:0 [outerChloroplastEnvelopeMembrane]
   Genes: ATTsu_0_3G52760

59. Protein FATTY ACID EXPORT 1, chloroplastic
   [FA0101] FA 18:1(9Z) [chloroplast] -> [FA0101] FA 18:1(9Z) [outerChloroplastEnvelopeMembrane]
   Genes: ATTsu_0_3G52760

60. transport, PC
   [GP0101] PC(16:0/18:2(9Z,12Z)) [cytosol] <-> [GP0101] PC(16:0/18:2(9Z,12Z)) [outerChloroplastEnvelopeMembrane]

61. transport, PC
   [GP0101] PC(18:1(9Z)_18:2(9Z,12Z)) [cytosol] <-> [GP0101] PC(18:1(9Z)_18:2(9Z,12Z)) [outerChloroplastEnvelopeMembrane]

62. transport, PC
   [GP0101] PC(18:2(9Z,12Z)/18:2(9Z,12Z)) [cytosol] <-> [GP0101] PC(18:2(9Z,12Z)/18:2(9Z,12Z)) [outerChloroplastEnvelopeMembrane]

63. transport, PA
   [GP1001] PA(16:0/18:2(9Z,12Z)), eukaryotic [outerChloroplastEnvelopeMembrane] -> [GP1001] PA(16:0/18:2(9Z,12Z)), eukaryotic [chloroplastMembrane]
   Genes: ATTsu_0_1G28310 and At1g27695 and ATTsu_0_1G58290 and At3g06960 and ATTsu_0_3G29670

64. transport, PA
   [GP1001] PA(18:1(9Z)_18:2(9Z,12Z)) [outerChloroplastEnvelopeMembrane] -> [GP1001] PA(18:1(9Z)_18:2(9Z,12Z)) [chloroplastMembrane]
   Genes: ATTsu_0_1G28310 and At1g27695 and ATTsu_0_1G58290 and At3g06960 and ATTsu_0_3G29670

65. transport, PA
   [GP1001] PA(18:2(9Z,12Z)/18:2(9Z,12Z)) [outerChloroplastEnvelopeMembrane] -> [GP1001] PA(18:2(9Z,12Z)/18:2(9Z,12Z)) [chloroplastMembrane]
   Genes: ATTsu_0_1G28310 and At1g27695 and ATTsu_0_1G58290 and At3g06960 and ATTsu_0_3G29670

66. fatty acid binding proteins
   [FA0705] CoA 18:2(9Z,12Z) [Linoleoyl-CoA] [chloroplastMembrane] -> [FA0705] CoA 18:2(9Z,12Z) [Linoleoyl-CoA] [cytosol]
   Genes: ATTsu_0_1G49820

67. fatty acid binding proteins
   [FA0705] CoA 18:3(9Z,12Z,15Z) [Linolenoyl-CoA] [chloroplastMembrane] -> [FA0705] CoA 18:3(9Z,12Z,15Z) [Linolenoyl-CoA] [cytosol]
   Genes: ATTsu_0_1G49820

68. transport, beta-GG
   3-beta-D-Galactosyl-sn-glycerol [chloroplast] <-> 3-beta-D-Galactosyl-sn-glycerol [cytosol]

69. transport, OPDA
   [FA0201] FA 18:4;O [(15Z)-12-Oxophyto-10,15-dienoate] [chloroplastMembrane] <-> [FA0201] FA 18:4;O [(15Z)-12-Oxophyto-10,15-dienoate] [cytosol]

70. transport, tRNA
   tRNA(Glu) [cytosol] <-> tRNA(Glu) [chloroplast]

71. adomet / adohcy exchange
   S-Adenosylmethionine [chloroplast] + Adenosylhomocysteine [cytosol] <-> Adenosylhomocysteine [chloroplast] + S-Adenosylmethionine [cytosol]
   Note: see doi.org/10.1104/pp.106.086975 , doi.org/10.3389/fpls.2021.643403

72. Ammonia transporter
   Ammonia [cytosol] -> Ammonia [chloroplast]

73. Xanthoxin transporter, precursor for ABA production
   Xanthoxin [chloroplast] -> Xanthoxin [cytosol]
   Note: 10.1073/pnas.2502160122

74. p-ABA transporter, precursor for THF production
   4-Aminobenzoate; p-ABA [chloroplast] -> 4-Aminobenzoate; p-ABA [cytosol] + THF biosynthesis ex-/import constraint [chloroplast]
   Note: 10.1111/j.1399-3054.2006.00587.x

75. Tr_THF
   5,6,7,8-Tetrahydrofolate [cytosol] + THF biosynthesis ex-/import constraint [chloroplast] <-> 5,6,7,8-Tetrahydrofolate [chloroplast]
   Note: 10.1111/j.1399-3054.2006.00587.x

76. trans-zeatin riboside transporter, precursor for zeatin/cytokininin production
   trans-Zeatin riboside [chloroplast] -> trans-Zeatin riboside [cytosol]

77. riboflavin transporter
   Riboflavin [chloroplast] -> Riboflavin [cytosol]
   Note: Riboflavin produced in chloroplasts and metabolized in plastid, cytosol, mitochondrion according to Sandoval et al 2008 ( 10.1074/jbc.M803416200 )

78. 2-Oxoglutaramate transporter
   2-Oxoglutaramate [cytosol] -> 2-Oxoglutaramate [chloroplast]

79. 2-Oxosuccinamate transporter
   2-Oxosuccinamate [cytosol] -> 2-Oxosuccinamate [chloroplast]

80. Transport of Deoxycytidine from rest of the cell
   Deoxycytidine [cytosol] -> Deoxycytidine [chloroplast]
   Note: Cytidine synthesis occurs in the cytosol exclusively, but the reactions downstream are identified in chloroplast

81. Transport of dCMP from rest of the cell
   dCMP [cytosol] -> dCMP [chloroplast]
   Note: Cytidine synthesis occurs in the cytosol exclusively, but the reactions downstream are identified in chloroplast

82. Sucrose transporter
   Sucrose [cytosol] -> Sucrose [chloroplast]
   Genes: At5g59250

83. 3-Aminopropanal transporter
   3-Aminopropanal [cytosol] -> 3-Aminopropanal [chloroplast]
   Note: Uniprot information of subcellular localization of enzymes producing or consuming 3-Aminopropanal

84. Transport of Lactoylglutathione to rest of the cell
   (R)-S-Lactoylglutathione [chloroplast] -> (R)-S-Lactoylglutathione [cytosol]
   Note: Evidence for production exists (Q8W593); further pathway unclear; export for metabolism in mitochondria

85. Transport of Methylglyoxal from rest of the cell
   Methylglyoxal [cytosol] -> Methylglyoxal [chloroplast]
   Note: There is evidence for de-toxification of Methylglyoxal, so add import

86. Transport of alpha,alpha-Trehalose to rest of the cell
   alpha,alpha-Trehalose [chloroplast] -> alpha,alpha-Trehalose [cytosol]

87. Transport of GDP-L-fucose to rest of the cell
   GDP-L-fucose [chloroplast] -> GDP-L-fucose [cytosol]
   Note: required for cell wall biosynthesis doi.org/10.1104/pp.103.022368

88. Transport of Octanoic acid to rest of the cell
   Octanoic acid [chloroplast] -> Octanoic acid [cytosol]
   Note: Evidence for enzymes producing is there, but furhter fate is unclear

89. Transport of Decanoic acid to rest of the cell
   Decanoic acid [chloroplast] -> Decanoic acid [cytosol]
   Note: Evidence for enzymes producing is there, but furhter fate is unclear

90. Transport of Dodecanoic acid to rest of the cell
   Dodecanoic acid [chloroplast] -> Dodecanoic acid [cytosol]
   Note: Evidence for enzymes producing is there, but furhter fate is unclear

91. Transport of Tetradecanoic acid to rest of the cell
   Tetradecanoic acid [chloroplast] -> Tetradecanoic acid [cytosol]
   Note: Evidence for enzymes producing is there, but furhter fate is unclear

92. Transport of 9beta-Pimara-7,15-diene to rest of the cell
   9beta-Pimara-7,15-diene [chloroplast] -> 9beta-Pimara-7,15-diene [cytosol]
   Note: precursor for oryzallexins, but further pathway's sub-cellular localization unknown doi.org/10.1111/j.1365-313x.2010.04408.x

93. Transport of Sandaracopimaradiene to rest of the cell
   (+)-Sandaracopimaradiene [chloroplast] -> (+)-Sandaracopimaradiene [cytosol]
   Note: precursor for oryzallexins, but further pathway's sub-cellular localization unknown dx.doi.org/10.1104/pp.111.187518

94. Transport of ent-Isokaurene to rest of the cell
   ent-Isokaurene [chloroplast] -> ent-Isokaurene [cytosol]
   Note: Diterpene synthesized in chloroplasts, but further pathway's sub-cellular localization unknown 10.1016/j.febslet.2011.09.038

95. Transport of primary fluorescent chlorophyll catabolite to rest of the cell
   Primary fluorescent chlorophyll catabolite [chloroplast] -> Primary fluorescent chlorophyll catabolite [cytosol]

96. Transport of ent-kaurene to rest of the cell
   ent-Kaurene [chloroplast] -> ent-Kaurene [cytosol]

97. Transport of alpha-Tocopherol to rest of the cell
   alpha-Tocopherol [chloroplast] -> alpha-Tocopherol [cytosol]

98. Transport of Pyridoxal phosphate; vitamin B6 from rest of the cell
   Pyridoxal phosphate [cytosol] -> Pyridoxal phosphate [chloroplast]
   Note: Biosynthesis is cytosolic (doi.org/10.1073/pnas.0506228102) but B6 and enzymes interconverting its vitamers have been found in chloroplasts (e.g. doi.org/10.1016/j.plaphy.2010.10.003)

99. Diffusion of selenate (analogously to SO4)
   Selenate [cytosol] <-> Selenate [chloroplast]

100. Transport of Selenohomocysteine
   Selenohomocysteine [chloroplast] -> Selenohomocysteine [cytosol]

101. Choline transporter
   Choline [cytosol] -> Choline [chloroplast]
   Note: 10.1006/MBEN.2000.0158

102. transport of tryptophan
   L-Tryptophan [chloroplast] -> Melatonin biosynthesis ex-/import constraint [chloroplast] + L-Tryptophan [cytosol]

103. transport of serotonin
   Melatonin biosynthesis ex-/import constraint [chloroplast] + Serotonin [cytosol] -> Serotonin [chloroplast]

104. transport of 5-methoxytryptamine
   Melatonin biosynthesis ex-/import constraint [chloroplast] + 5-Methoxytryptamine [cytosol] -> 5-Methoxytryptamine [chloroplast]

105. transport of N-Acetylserotonin
   N-Acetylserotonin [chloroplast] -> Melatonin precursor export pseudo metabolite [chloroplast] + N-Acetylserotonin [cytosol]

106. transport of melatonin
   Melatonin [chloroplast] -> Melatonin precursor export pseudo metabolite [chloroplast] + Melatonin [cytosol]

107. CO diffusion of the chloroplast
   CO [chloroplast] -> CO [cytosol]
   Note: Unclear fate; let CO be exported

108. Transport of Putrescine to rest of the cell
   Putrescine [chloroplast] -> Putrescine [cytosol]
   Note: Necessary based on enzymes producing/consuming putrescine

109. Transport of Succinate to rest of the cell
   Succinate [chloroplast] -> Succinate [cytosol]
   Note: Fate of succinate in chloroplasts of plants is unknown; export it

110. Transport of myo-Inositol to rest of the cell
   myo-Inositol [chloroplast] -> myo-Inositol [cytosol]
   Note: Known to be shared in the whole plant doi.org/10.1105/tpc.10.5.753 doi.org/10.1111/j.1365-3040.1996.tb00023.x

111. t TPT DAP
   Orthophosphate [cytosol] + Dihydroxyacetone phosphate [chloroplast] + 3-Phosphoglycerate [cytosol] -> Orthophosphate [chloroplast] + Dihydroxyacetone phosphate [cytosol] + 3-Phosphoglycerate [chloroplast]

112. TP/Pi translocator
   Orthophosphate [cytosol] + 3-Phosphoglycerate [chloroplast] <-> Orthophosphate [chloroplast] + 3-Phosphoglycerate [cytosol]

113. t TPT G3P
   Orthophosphate [cytosol] + Glyceraldehyde 3-phosphate [chloroplast] + 3-Phosphoglycerate [cytosol] -> Orthophosphate [chloroplast] + Glyceraldehyde 3-phosphate [cytosol] + 3-Phosphoglycerate [chloroplast]